O-Antigen nucleotide sugar biosynthesis - Xanthomonas sp. SI
KEGG pathway xai00541
Organism: Xanthomonas sp. SI (Prokaryotes > Bacteria > other Gammaproteobacteria > Xanthomonas)
Genes are placed on KEGG's reference pathway by orthology. The organism may not use every step.
Only part of this genome's gene assignments is listed here.
Class: Metabolism > Glycan biosynthesis and metabolism

CMP-KDO biosynthesis, ribulose-5P => CMP-KDO (module M00063, complete in this genome)
Step 1: D-Ribulose 5-phosphate <=> D-Arabinose 5-phosphate. D-Arabinose 5-phosphate <=> D-Ribulose 5-phosphate (R01530, EC 5.3.1.13). Catalysed by arabinose-5-phosphate isomerase: HEP75_01333.
Step 2: D-Arabinose 5-phosphate => 3-Deoxy-D-manno-octulosonate 8-phosphate. 3-Deoxy-D-manno-octulosonate 8-phosphate + Orthophosphate <=> Phosphoenolpyruvate + D-Arabinose 5-phosphate + H2O (R03254, EC 2.5.1.55). Catalysed by 2-dehydro-3-deoxyphosphooctonate aldolase (KDO 8-P synthase): HEP75_02070.
Step 3: 3-Deoxy-D-manno-octulosonate 8-phosphate => 3-Deoxy-D-manno-octulosonate. 3-Deoxy-D-manno-octulosonate 8-phosphate + H2O <=> 3-Deoxy-D-manno-octulosonate + Orthophosphate (R03350, EC 3.1.3.45). Catalysed by 3-deoxy-D-manno-octulosonate 8-phosphate phosphatase (KDO 8-P phosphatase): HEP75_01332.
Step 4: 3-Deoxy-D-manno-octulosonate => CMP-3-deoxy-D-manno-octulosonate. CTP + 3-Deoxy-D-manno-octulosonate <=> Diphosphate + CMP-3-deoxy-D-manno-octulosonate (R03351, EC 2.7.7.38). Catalysed by 3-deoxy-manno-octulosonate cytidylyltransferase (CMP-KDO synthetase): HEP75_02012.

dTDP-L-Rha biosynthesis, Glc-1P => dTDP-L-Rha (module M00793, complete in this genome)
Step 1: D-Glucose 1-phosphate => dTDP-glucose. dTTP + D-Glucose 1-phosphate <=> Diphosphate + dTDP-glucose (R02328, EC 2.7.7.24). Catalysed by glucose-1-phosphate thymidylyltransferase: HEP75_03597.
Step 2: dTDP-glucose => dTDP-4-oxo-6-deoxy-D-glucose. dTDP-glucose <=> dTDP-4-oxo-6-deoxy-D-glucose + H2O (R06513, EC 4.2.1.46). Catalysed by dTDP-glucose 4,6-dehydratase: HEP75_03598.
Step 3: dTDP-4-oxo-6-deoxy-D-glucose <=> dTDP-4-dehydro-beta-L-rhamnose (R06514, EC 5.1.3.13). Catalysed by dTDP-4-dehydrorhamnose 3,5-epimerase: rfbC (HEP75_03596).
Step 4: dTDP-4-dehydro-beta-L-rhamnose => dTDP-L-rhamnose. dTDP-L-rhamnose + NADP+ <=> dTDP-4-dehydro-beta-L-rhamnose + NADPH + H+ (R02777, EC 1.1.1.133). Catalysed by dTDP-4-dehydrorhamnose reductase: HEP75_03595.

UDP-GalNAcA biosynthesis, UDP-GlcNAc => UDP-GalNAcA (module M01036, partly present)
Step 1: UDP-N-acetyl-alpha-D-glucosamine => UDP-N-acetyl-2-amino-2-deoxy-D-glucuronate. UDP-N-acetyl-alpha-D-glucosamine + 2 NAD+ + H2O <=> UDP-N-acetyl-2-amino-2-deoxy-D-glucuronate + 2 NADH + 2 H+ (R00421, EC 1.1.1.136). Catalysed by UDP-N-acetyl-D-glucosamine/UDP-N-acetyl-D-galactosamine dehydrogenase: HEP75_02052.
Step 2: UDP-N-acetyl-2-amino-2-deoxy-D-glucuronate <=> UDP-N-acetyl-D-galactosaminuronic acid. Reaction R08706.
Step 3: From the substrate of step 1: UDP-N-acetyl-alpha-D-glucosamine => UDP-N-acetyl-D-galactosamine. Reaction R00418.
Step 4: UDP-N-acetyl-D-galactosamine => UDP-N-acetyl-D-galactosaminuronic acid. UDP-N-acetyl-D-galactosamine + 2 NAD+ + H2O <=> UDP-N-acetyl-D-galactosaminuronic acid + 2 NADH + 2 H+ (R06894, EC 1.1.1.-). Catalysed by UDP-N-acetyl-D-glucosamine/UDP-N-acetyl-D-galactosamine dehydrogenase: HEP75_02052.

Further reactions
* UDP-glucose => UDP-glucuronate. UDP-glucose + H2O + 2 NAD+ <=> UDP-glucuronate + 2 NADH + 2 H+ (R00286, EC 1.1.1.22). Catalysed by UDPglucose 6-dehydrogenase: HEP75_02625.
* UDP-N-acetyl-alpha-D-glucosamine <=> UDP-N-acetyl-D-mannosamine (R00420, EC 5.1.3.14). Catalysed by UDP-N-acetylglucosamine 2-epimerase (non-hydrolysing): HEP75_03533.
* D-Mannose 1-phosphate <=> GDP-mannose. GTP + D-Mannose 1-phosphate <=> Diphosphate + GDP-mannose (R00885, EC 2.7.7.13). Catalysed by mannose-1-phosphate guanylyltransferase / mannose-6-phosphate isomerase: xanB (HEP75_03594).
* D-Glucose 1-phosphate <=> UDP-glucose. UTP + D-Glucose 1-phosphate <=> Diphosphate + UDP-glucose (R00289, EC 2.7.7.9). Catalysed by UTP--glucose-1-phosphate uridylyltransferase: HEP75_02506.
* N-Acetyl-alpha-D-glucosamine 1-phosphate => UDP-N-acetyl-alpha-D-glucosamine. UTP + N-Acetyl-alpha-D-glucosamine 1-phosphate <=> Diphosphate + UDP-N-acetyl-alpha-D-glucosamine (R00416, EC 2.7.7.23). Catalysed by bifunctional UDP-N-acetylglucosamine pyrophosphorylase / glucosamine-1-phosphate N-acetyltransferase: HEP75_03668.

Modules complete in this genome
* CMP-KDO biosynthesis, ribulose-5P => CMP-KDO (M00063)
* dTDP-L-Rha biosynthesis, Glc-1P => dTDP-L-Rha (M00793)
